A KEGG organism pathway
Organism: Methanothermobacter tenebrarum (Prokaryotes > Archaea > Methanobacteriota > Methanothermobacter) (part 2 of 4)
Projected from a reference pathway through KEGG orthologs, so not all of it need apply to this organism.

Reaction sequence 14:
(1) GTP <=> (8S)-3',8-Cyclo-7,8-dihydroguanosine 5'-triphosphate. GTP + S-Adenosyl-L-methionine + Reduced acceptor <=> (8S)-3',8-Cyclo-7,8-dihydroguanosine 5'-triphosphate + 5'-Deoxyadenosine + L-Methionine + Acceptor (R09394, EC 4.1.99.22). Catalysed by GTP 3',8-cyclase: MTTB_15330.
(2) (8S)-3',8-Cyclo-7,8-dihydroguanosine 5'-triphosphate <=> Precursor Z. (8S)-3',8-Cyclo-7,8-dihydroguanosine 5'-triphosphate + H2O <=> Precursor Z + Diphosphate (R11372, EC 4.6.1.17). Catalysed by cyclic pyranopterin monophosphate synthase: MTTB_05740.
(3) Precursor Z <=> Molybdopterin. Precursor Z + 2 Thiocarboxy-[sulfur-carrier protein] <=> Molybdopterin + 2 Sulfur-carrier protein (R09395, EC 2.8.1.12). Catalysed by molybdopterin synthase catalytic subunit: MTTB_07180.
(4) Molybdopterin <=> Adenylated molybdopterin. ATP + Molybdopterin <=> Diphosphate + Adenylated molybdopterin (R09726, EC 2.7.7.75). Catalysed by molybdopterin adenylyltransferase: MTTB_11960.
(5) Adenylated molybdopterin <=> Molybdoenzyme molybdenum cofactor. Adenylated molybdopterin + Molybdate <=> Molybdoenzyme molybdenum cofactor + AMP + H2O (R09735, EC 2.10.1.1). Catalysed by molybdopterin molybdotransferase: MTTB_04210, MTTB_15020.

Reaction sequence 15 (genes listed for only part of it):
(1) Glycine + NAD+ <=> ADP-5-ethyl-4-methylthiazole-2-carboxylate. NAD+ + Glycine + Hydrogen sulfide <=> Nicotinamide + ADP-5-ethyl-4-methylthiazole-2-carboxylate + 3 H2O (R12026, EC 2.4.2.59). Catalysed by sulfide-dependent adenosine diphosphate thiazole synthase: MTTB_13720.
(2) ADP-5-ethyl-4-methylthiazole-2-carboxylate <=> 2-(2-Carboxy-4-methylthiazol-5-yl)ethyl phosphate. Reaction R10711. No gene is listed for this step.
(3) New starting compound: Aminoimidazole ribotide <=> 4-Amino-2-methyl-5-(phosphooxymethyl)pyrimidine. Aminoimidazole ribotide + S-Adenosyl-L-methionine <=> 4-Amino-2-methyl-5-(phosphooxymethyl)pyrimidine + 5'-Deoxyadenosine + L-Methionine + Formate + CO (R03472, EC 4.1.99.17). Catalysed by phosphomethylpyrimidine synthase: MTTB_12420, MTTB_15640.
(4) 4-Amino-2-methyl-5-(phosphooxymethyl)pyrimidine <=> 4-Amino-5-hydroxymethyl-2-methylpyrimidine diphosphate. ATP + 4-Amino-2-methyl-5-(phosphooxymethyl)pyrimidine <=> ADP + 4-Amino-5-hydroxymethyl-2-methylpyrimidine diphosphate (R04509, EC 2.7.4.7). Catalysed by hydroxymethylpyrimidine/phosphomethylpyrimidine kinase: MTTB_06650.
(5) 4-Amino-5-hydroxymethyl-2-methylpyrimidine diphosphate + 2-(2-Carboxy-4-methylthiazol-5-yl)ethyl phosphate <=> Thiamin monophosphate. 4-Amino-5-hydroxymethyl-2-methylpyrimidine diphosphate + 2-(2-Carboxy-4-methylthiazol-5-yl)ethyl phosphate <=> Thiamin monophosphate + Diphosphate + CO2 (R10712, EC 2.5.1.3). Catalysed by thiamine-phosphate diphosphorylase: MTTB_05180.
(6) Thiamin monophosphate <=> Thiamin diphosphate. ATP + Thiamin monophosphate <=> ADP + Thiamin diphosphate (R00617, EC 2.7.4.16). Catalysed by thiamine-monophosphate kinase: MTTB_15850.

Reaction sequence 16:
(1) IMP <=> N6-(1,2-Dicarboxyethyl)-AMP. GTP + IMP + L-Aspartate <=> GDP + Orthophosphate + N6-(1,2-Dicarboxyethyl)-AMP (R01135, EC 6.3.4.4). Catalysed by adenylosuccinate synthase: MTTB_06660.
(2) N6-(1,2-Dicarboxyethyl)-AMP <=> AMP. N6-(1,2-Dicarboxyethyl)-AMP <=> Fumarate + AMP (R01083, EC 4.3.2.2). Catalysed by adenylosuccinate lyase: MTTB_15240.
(3) AMP <=> ADP. ATP + AMP <=> 2 ADP (R00127, EC 2.7.4.3). Catalysed by adenylate kinase: MTTB_11140, MTTB_14040; adenylate kinase: MTTB_13710.
(4) ADP <=> ATP. ATP + NDP <=> ADP + Nucleoside triphosphate (R00331, EC 2.7.4.6). Catalysed by nucleoside-diphosphate kinase: MTTB_09010.

Reaction sequence 17:
(1) Pyruvate <=> (R)-2-Methylmalate. Acetyl-CoA + Pyruvate + H2O <=> (R)-2-Methylmalate + CoA (R07399, EC 2.3.3.21). Catalysed by (R)-citramalate synthase: MTTB_07770.
(2) (R)-2-Methylmalate <=> 2-Methylmaleate. (R)-2-Methylmalate <=> 2-Methylmaleate + H2O (R03896, EC 4.2.1.35). Catalysed by 3-isopropylmalate/(R)-2-methylmalate dehydratase large subunit: MTTB_15750; 3-isopropylmalate/(R)-2-methylmalate dehydratase small subunit: MTTB_15760.
(3) 2-Methylmaleate <=> D-erythro-3-Methylmalate. 2-Methylmaleate + H2O <=> D-erythro-3-Methylmalate (R03898, EC 4.2.1.35). Catalysed by 3-isopropylmalate/(R)-2-methylmalate dehydratase large subunit: MTTB_15750; 3-isopropylmalate/(R)-2-methylmalate dehydratase small subunit: MTTB_15760.
(4) D-erythro-3-Methylmalate <=> 2-Oxobutanoate. 2-Oxobutanoate + CO2 + NADH + H+ <=> D-erythro-3-Methylmalate + NAD+ (R00994, EC 1.1.1.85). Catalysed by 3-isopropylmalate dehydrogenase: MTTB_15770.

Reaction sequence 18:
(1) 3-Methyl-2-oxobutanoic acid + Acetyl-CoA <=> alpha-Isopropylmalate. alpha-Isopropylmalate + CoA <=> Acetyl-CoA + 3-Methyl-2-oxobutanoic acid + H2O (R01213, EC 2.3.3.13). Catalysed by 2-isopropylmalate synthase: MTTB_00510.
(2) alpha-Isopropylmalate => (2R,3S)-3-Isopropylmalate. alpha-Isopropylmalate <=> 2-Isopropylmaleate + H2O (R03968, EC 4.2.1.33). Catalysed by 3-isopropylmalate/(R)-2-methylmalate dehydratase large subunit: MTTB_15750; 3-isopropylmalate/(R)-2-methylmalate dehydratase small subunit: MTTB_15760. Then: (2R,3S)-3-Isopropylmalate <=> 2-Isopropylmaleate + H2O (R04001, EC 4.2.1.33). Catalysed by 3-isopropylmalate/(R)-2-methylmalate dehydratase large subunit: MTTB_15750; 3-isopropylmalate/(R)-2-methylmalate dehydratase small subunit: MTTB_15760.
(3) (2R,3S)-3-Isopropylmalate <=> 4-Methyl-2-oxopentanoate. (2R,3S)-3-Isopropylmalate + NAD+ <=> (2S)-2-Isopropyl-3-oxosuccinate + NADH + H+ (R04426, EC 1.1.1.85). Catalysed by 3-isopropylmalate dehydrogenase: MTTB_15770. Then: 4-Methyl-2-oxopentanoate + CO2 <=> (2S)-2-Isopropyl-3-oxosuccinate (R01652). Non-enzymatic.

Reaction sequence 19:
(1) D-Glucose 1-phosphate <=> dTDP-glucose. dTTP + D-Glucose 1-phosphate <=> Diphosphate + dTDP-glucose (R02328, EC 2.7.7.24). Catalysed by glucose-1-phosphate thymidylyltransferase: MTTB_12010; UDP-N-acetylglucosamine diphosphorylase / glucose-1-phosphate thymidylyltransferase / UDP-N-acetylgalactosamine diphosphorylase / glucosamine-1-phosphate N-acetyltransferase / galactosamine-1-phosphate N-acetyltransferase: MTTB_12600.
(2) dTDP-glucose <=> dTDP-4-oxo-6-deoxy-D-glucose. dTDP-glucose <=> dTDP-4-oxo-6-deoxy-D-glucose + H2O (R06513, EC 4.2.1.46). Catalysed by dTDP-glucose 4,6-dehydratase: MTTB_08030, MTTB_12030.
(3) dTDP-4-oxo-6-deoxy-D-glucose <=> dTDP-4-dehydro-beta-L-rhamnose (R06514, EC 5.1.3.13). Catalysed by dTDP-4-dehydrorhamnose 3,5-epimerase: MTTB_12020.
(4) dTDP-4-dehydro-beta-L-rhamnose <=> dTDP-L-rhamnose. dTDP-L-rhamnose + NADP+ <=> dTDP-4-dehydro-beta-L-rhamnose + NADPH + H+ (R02777, EC 1.1.1.133). Catalysed by dTDP-4-dehydrorhamnose reductase: MTTB_12000.

Reaction sequence 20:
(1) D-Fructose 6-phosphate <=> D-Glucosamine 6-phosphate. L-Glutamine + D-Fructose 6-phosphate <=> L-Glutamate + D-Glucosamine 6-phosphate (R00768, EC 2.6.1.16). Catalysed by glutamine---fructose-6-phosphate transaminase (isomerizing): MTTB_08220.
(2) D-Glucosamine 6-phosphate <=> alpha-D-Glucosamine 1-phosphate. alpha-D-Glucosamine 1-phosphate <=> D-Glucosamine 6-phosphate (R02060, EC 5.4.2.10). Catalysed by phosphoglucosamine mutase: MTTB_12590.
(3) alpha-D-Glucosamine 1-phosphate <=> N-Acetyl-alpha-D-glucosamine 1-phosphate. Acetyl-CoA + alpha-D-Glucosamine 1-phosphate <=> CoA + N-Acetyl-alpha-D-glucosamine 1-phosphate (R05332, EC 2.3.1.157). Catalysed by UDP-N-acetylglucosamine diphosphorylase / glucose-1-phosphate thymidylyltransferase / UDP-N-acetylgalactosamine diphosphorylase / glucosamine-1-phosphate N-acetyltransferase / galactosamine-1-phosphate N-acetyltransferase: MTTB_12600.
(4) N-Acetyl-alpha-D-glucosamine 1-phosphate <=> UDP-N-acetyl-alpha-D-glucosamine. UTP + N-Acetyl-alpha-D-glucosamine 1-phosphate <=> Diphosphate + UDP-N-acetyl-alpha-D-glucosamine (R00416, EC 2.7.7.23). Catalysed by UDP-N-acetylglucosamine diphosphorylase / glucose-1-phosphate thymidylyltransferase / UDP-N-acetylgalactosamine diphosphorylase / glucosamine-1-phosphate N-acetyltransferase / galactosamine-1-phosphate N-acetyltransferase: MTTB_12600.

Reaction sequence 21:
(1) Dimethylallyl diphosphate + Isopentenyl diphosphate <=> Geranyl diphosphate. Dimethylallyl diphosphate + Isopentenyl diphosphate <=> Diphosphate + Geranyl diphosphate (R01658, EC 2.5.1.1). Catalysed by geranylgeranyl diphosphate synthase, type I: MTTB_10920.
(2) Geranyl diphosphate + Isopentenyl diphosphate <=> trans,trans-Farnesyl diphosphate. Geranyl diphosphate + Isopentenyl diphosphate <=> Diphosphate + trans,trans-Farnesyl diphosphate (R02003, EC 2.5.1.10). Catalysed by geranylgeranyl diphosphate synthase, type I: MTTB_10920.
(3) trans,trans-Farnesyl diphosphate + Isopentenyl diphosphate <=> Geranylgeranyl diphosphate. trans,trans-Farnesyl diphosphate + Isopentenyl diphosphate <=> Diphosphate + Geranylgeranyl diphosphate (R02061, EC 2.5.1.29). Catalysed by geranylgeranyl diphosphate synthase, type I: MTTB_10920.

Reaction sequence 22:
(1) D-Fructose 6-phosphate <=> D-arabino-Hex-3-ulose 6-phosphate. D-arabino-Hex-3-ulose 6-phosphate <=> D-Fructose 6-phosphate (R05339, EC 5.3.1.27). Catalysed by 6-phospho-3-hexuloisomerase: MTTB_08920, MTTB_15610.
(2) D-arabino-Hex-3-ulose 6-phosphate <=> D-Ribulose 5-phosphate. D-Ribulose 5-phosphate + Formaldehyde <=> D-arabino-Hex-3-ulose 6-phosphate (R05338, EC 4.1.2.43). Catalysed by 3-hexulose-6-phosphate synthase: MTTB_04920; bifunctional enzyme Fae/Hps: MTTB_00460.
(3) D-Ribulose 5-phosphate <=> D-Ribose 5-phosphate. D-Ribose 5-phosphate <=> D-Ribulose 5-phosphate (R01056, EC 5.3.1.6). Catalysed by ribose 5-phosphate isomerase A: MTTB_06590.

Reaction sequence 23 (genes listed for only part of it):
(1) Pyruvate + Thiamin diphosphate => 2-(alpha-Hydroxyethyl)thiamine diphosphate. Pyruvate + Thiamin diphosphate <=> 2-(alpha-Hydroxyethyl)thiamine diphosphate + CO2 (R00014, EC 2.2.1.6). Catalysed by acetolactate synthase I/II/III large subunit: MTTB_00220, MTTB_12650; acetolactate synthase I/III small subunit: MTTB_00210.
(2) 2-(alpha-Hydroxyethyl)thiamine diphosphate + Enzyme N6-(lipoyl)lysine => [Dihydrolipoyllysine-residue acetyltransferase] S-acetyldihydrolipoyllysine + Thiamin diphosphate. Reaction R03270. No gene is listed for this step.
(3) [Dihydrolipoyllysine-residue acetyltransferase] S-acetyldihydrolipoyllysine => Acetyl-CoA + Enzyme N6-(dihydrolipoyl)lysine. Reaction R02569. No gene is listed for this step.
- Alternative to steps 1-3: Pyruvate <=> Acetyl-CoA. Pyruvate + CoA + NAD+ <=> Acetyl-CoA + CO2 + NADH + H+ (R00209, EC 1.2.1.104). Catalysed by dihydrolipoyl dehydrogenase: MTTB_13940. Alternatively: Reaction R01196 (porA, MTTB_14580, MTTB_14560, MTTB_14550, MTTB_03890, MTTB_03880), as in step 1 of reaction sequence 7.
(4) Enzyme N6-(dihydrolipoyl)lysine <=> Enzyme N6-(lipoyl)lysine. Enzyme N6-(dihydrolipoyl)lysine + NAD+ <=> Enzyme N6-(lipoyl)lysine + NADH + H+ (R07618, EC 1.8.1.4). Catalysed by dihydrolipoyl dehydrogenase: MTTB_13940.

Reaction sequence 24:
(1) Carbamoyl phosphate + L-Ornithine <=> L-Citrulline. Carbamoyl phosphate + L-Ornithine <=> Orthophosphate + L-Citrulline (R01398, EC 2.1.3.3). Catalysed by ornithine carbamoyltransferase: MTTB_00240.
(2) L-Citrulline + L-Aspartate <=> N-(L-Arginino)succinate. ATP + L-Citrulline + L-Aspartate <=> AMP + Diphosphate + N-(L-Arginino)succinate (R01954, EC 6.3.4.5). Catalysed by argininosuccinate synthase: MTTB_01730.
(3) N-(L-Arginino)succinate <=> L-Arginine + Fumarate. N-(L-Arginino)succinate <=> Fumarate + L-Arginine (R01086, EC 4.3.2.1). Catalysed by argininosuccinate lyase: MTTB_09120.

Reaction sequence 25:
(1) UDP-N-acetyl-alpha-D-glucosamine <=> UDP-N-acetyl-D-mannosamine (R00420, EC 5.1.3.14). Catalysed by UDP-N-acetylglucosamine 2-epimerase (non-hydrolysing): MTTB_05380.
(2) UDP-N-acetyl-D-mannosamine <=> UDP-N-acetyl-D-mannosaminouronate. UDP-N-acetyl-D-mannosamine + 2 NAD+ + H2O <=> UDP-N-acetyl-D-mannosaminouronate + 2 NADH + 2 H+ (R03317, EC 1.1.1.336). Catalysed by UDP-N-acetyl-D-mannosaminuronic acid dehydrogenase: MTTB_05390.

Reaction sequence 26 (genes listed for only part of it):
(1) 5-Phospho-alpha-D-ribose 1-diphosphate <=> 1-(5-Phospho-D-ribosyl)-ATP. 1-(5-Phospho-D-ribosyl)-ATP + Diphosphate <=> ATP + 5-Phospho-alpha-D-ribose 1-diphosphate (R01071, EC 2.4.2.17). Catalysed by ATP phosphoribosyltransferase: MTTB_00790.
(2) 1-(5-Phospho-D-ribosyl)-ATP <=> Phosphoribosyl-AMP. 1-(5-Phospho-D-ribosyl)-ATP + H2O <=> Phosphoribosyl-AMP + Diphosphate (R04035, EC 3.6.1.31). Catalysed by phosphoribosyl-ATP pyrophosphohydrolase: MTTB_01570.
(3) Phosphoribosyl-AMP <=> 5-(5-Phospho-D-ribosylaminoformimino)-1-(5-phosphoribosyl)-imidazole-4-carboxamide. Phosphoribosyl-AMP + H2O <=> 5-(5-Phospho-D-ribosylaminoformimino)-1-(5-phosphoribosyl)-imidazole-4-carboxamide (R04037, EC 3.5.4.19). Catalysed by phosphoribosyl-AMP cyclohydrolase: MTTB_08880.
(4) 5-(5-Phospho-D-ribosylaminoformimino)-1-(5-phosphoribosyl)-imidazole-4-carboxamide <=> N-(5'-Phospho-D-1'-ribulosylformimino)-5-amino-1-(5''-phospho-D-ribosyl)-4-imidazolecarboxamide (R04640, EC 5.3.1.16). Catalysed by phosphoribosylformimino-5-aminoimidazole carboxamide ribotide isomerase: MTTB_05340, MTTB_10190.
(5) N-(5'-Phospho-D-1'-ribulosylformimino)-5-amino-1-(5''-phospho-D-ribosyl)-4-imidazolecarboxamide <=> D-erythro-1-(Imidazol-4-yl)glycerol 3-phosphate. N-(5'-Phospho-D-1'-ribulosylformimino)-5-amino-1-(5''-phospho-D-ribosyl)-4-imidazolecarboxamide + L-Glutamine <=> D-erythro-1-(Imidazol-4-yl)glycerol 3-phosphate + 1-(5'-Phosphoribosyl)-5-amino-4-imidazolecarboxamide + L-Glutamate (R04558, EC 4.3.2.10). Catalysed by imidazole glycerol-phosphate synthase subunit HisF: MTTB_01080; imidazole glycerol-phosphate synthase subunit HisH: MTTB_15110.
(6) D-erythro-1-(Imidazol-4-yl)glycerol 3-phosphate <=> 3-(Imidazol-4-yl)-2-oxopropyl phosphate. D-erythro-1-(Imidazol-4-yl)glycerol 3-phosphate <=> 3-(Imidazol-4-yl)-2-oxopropyl phosphate + H2O (R03457, EC 4.2.1.19). Catalysed by imidazoleglycerol-phosphate dehydratase: MTTB_00410.
(7) 3-(Imidazol-4-yl)-2-oxopropyl phosphate <=> L-Histidinol phosphate. L-Histidinol phosphate + 2-Oxoglutarate <=> 3-(Imidazol-4-yl)-2-oxopropyl phosphate + L-Glutamate (R03243, EC 2.6.1.9). Catalysed by histidinol-phosphate aminotransferase: MTTB_12620.
(8) L-Histidinol phosphate <=> L-Histidinol. Reaction R03013. No gene is listed for this step.
(9) L-Histidinol <=> L-Histidinal. L-Histidinol + NAD+ <=> L-Histidinal + NADH + H+ (R03012, EC 1.1.1.23). Catalysed by histidinol dehydrogenase: MTTB_08670.
(10) L-Histidinal <=> L-Histidine. L-Histidinal + H2O + NAD+ <=> L-Histidine + NADH + H+ (R01163, EC 1.1.1.23). Catalysed by histidinol dehydrogenase: MTTB_08670.

Reaction sequence 27 (genes listed for only part of it):
(1) 5-Phospho-alpha-D-ribose 1-diphosphate + L-Glutamine <=> 5-Phosphoribosylamine. 5-Phosphoribosylamine + Diphosphate + L-Glutamate <=> L-Glutamine + 5-Phospho-alpha-D-ribose 1-diphosphate + H2O (R01072, EC 2.4.2.14). Catalysed by amidophosphoribosyltransferase: MTTB_06880.
(2) 5-Phosphoribosylamine <=> 5'-Phosphoribosylglycinamide. ATP + 5-Phosphoribosylamine + Glycine <=> ADP + Orthophosphate + 5'-Phosphoribosylglycinamide (R04144, EC 6.3.4.13). Catalysed by phosphoribosylamine---glycine ligase: MTTB_00230.
(3) 5'-Phosphoribosylglycinamide <=> 5'-Phosphoribosyl-N-formylglycinamide. Reaction R04325 or R06974. No gene is listed for this step.
(4) 5'-Phosphoribosyl-N-formylglycinamide <=> 2-(Formamido)-N1-(5'-phosphoribosyl)acetamidine. ATP + 5'-Phosphoribosyl-N-formylglycinamide + L-Glutamine + H2O <=> ADP + Orthophosphate + 2-(Formamido)-N1-(5'-phosphoribosyl)acetamidine + L-Glutamate (R04463, EC 6.3.5.3). Catalysed by phosphoribosylformylglycinamidine synthase subunit PurS: MTTB_08240; phosphoribosylformylglycinamidine synthase subunit PurQ / glutaminase: MTTB_08250; phosphoribosylformylglycinamidine synthase subunit PurL: MTTB_15470.
(5) 2-(Formamido)-N1-(5'-phosphoribosyl)acetamidine <=> Aminoimidazole ribotide. ATP + 2-(Formamido)-N1-(5'-phosphoribosyl)acetamidine <=> ADP + Orthophosphate + Aminoimidazole ribotide (R04208, EC 6.3.3.1). Catalysed by phosphoribosylformylglycinamidine cyclo-ligase: MTTB_02230.
(6) Aminoimidazole ribotide <=> 5-Carboxyamino-1-(5-phospho-D-ribosyl)imidazole. Reaction R07404. No gene is listed for this step.
(7) 5-Carboxyamino-1-(5-phospho-D-ribosyl)imidazole <=> 1-(5-Phospho-D-ribosyl)-5-amino-4-imidazolecarboxylate (R07405, EC 5.4.99.18). Catalysed by 5-(carboxyamino)imidazole ribonucleotide mutase: MTTB_15820.
(8) 1-(5-Phospho-D-ribosyl)-5-amino-4-imidazolecarboxylate <=> 1-(5'-Phosphoribosyl)-5-amino-4-(N-succinocarboxamide)-imidazole. ATP + 1-(5-Phospho-D-ribosyl)-5-amino-4-imidazolecarboxylate + L-Aspartate <=> ADP + Orthophosphate + 1-(5'-Phosphoribosyl)-5-amino-4-(N-succinocarboxamide)-imidazole (R04591, EC 6.3.2.6). Catalysed by phosphoribosylaminoimidazole-succinocarboxamide synthase: MTTB_08230.
(9) 1-(5'-Phosphoribosyl)-5-amino-4-(N-succinocarboxamide)-imidazole <=> 1-(5'-Phosphoribosyl)-5-amino-4-imidazolecarboxamide. 1-(5'-Phosphoribosyl)-5-amino-4-(N-succinocarboxamide)-imidazole <=> Fumarate + 1-(5'-Phosphoribosyl)-5-amino-4-imidazolecarboxamide (R04559, EC 4.3.2.2). Catalysed by adenylosuccinate lyase: MTTB_15240.
(10) 1-(5'-Phosphoribosyl)-5-amino-4-imidazolecarboxamide <=> 1-(5'-Phosphoribosyl)-5-formamido-4-imidazolecarboxamide. Formate + ATP + 1-(5'-Phosphoribosyl)-5-amino-4-imidazolecarboxamide <=> ADP + Orthophosphate + 1-(5'-Phosphoribosyl)-5-formamido-4-imidazolecarboxamide (R06975, EC 6.3.4.23). Catalysed by 5-formaminoimidazole-4-carboxamide-1-(beta)-D-ribofuranosyl 5'-monophosphate synthetase: purP (MTTB_02260).
(11) 1-(5'-Phosphoribosyl)-5-formamido-4-imidazolecarboxamide <=> IMP. IMP + H2O <=> 1-(5'-Phosphoribosyl)-5-formamido-4-imidazolecarboxamide (R01127, EC 3.5.4.10). Catalysed by IMP cyclohydrolase: MTTB_04040.

Reaction sequence 28:
(1) ADP <=> dADP. dADP + Thioredoxin disulfide + H2O <=> Thioredoxin + ADP (R02017, EC 1.17.4.1). Catalysed by ribonucleoside-diphosphate reductase alpha chain: MTTB_06240.
(2) dADP <=> dATP. ATP + dADP <=> ADP + dATP (R01137, EC 2.7.4.6). Catalysed by nucleoside-diphosphate kinase: MTTB_09010.
(3) New starting compound: GDP <=> dGDP. dGDP + Thioredoxin disulfide + H2O <=> GDP + Thioredoxin (R02019, EC 1.17.4.1). Catalysed by ribonucleoside-diphosphate reductase alpha chain: MTTB_06240.
(4) dGDP <=> dGTP. ATP + dGDP <=> ADP + dGTP (R01857, EC 2.7.4.6). Catalysed by nucleoside-diphosphate kinase: MTTB_09010.
(5) New starting compound: CDP <=> dCDP. dCDP + Thioredoxin disulfide + H2O <=> Thioredoxin + CDP (R02024, EC 1.17.4.1). Catalysed by ribonucleoside-diphosphate reductase alpha chain: MTTB_06240.
(6) dCDP <=> dCTP. ATP + dCDP <=> ADP + dCTP (R02326, EC 2.7.4.6). Catalysed by nucleoside-diphosphate kinase: MTTB_09010.
(7) New starting compound: UDP <=> dUDP. dUDP + Thioredoxin disulfide + H2O <=> Thioredoxin + UDP (R02018, EC 1.17.4.1). Catalysed by ribonucleoside-diphosphate reductase alpha chain: MTTB_06240.
(8) dUDP <=> dUTP. ATP + dUDP <=> ADP + dUTP (R02331, EC 2.7.4.6). Catalysed by nucleoside-diphosphate kinase: MTTB_09010.

Reaction sequence 29 (genes listed for only part of it):
(1) Oxaloacetate <=> Phosphoenolpyruvate. Reaction R00431 or R00726 or R00341. No gene is listed for this step.
(2) Phosphoenolpyruvate <=> 2-Phospho-D-glycerate. 2-Phospho-D-glycerate <=> Phosphoenolpyruvate + H2O (R00658, EC 4.2.1.11). Catalysed by enolase 1/2/3: MTTB_10990.
(3) 2-Phospho-D-glycerate <=> 3-Phospho-D-glycerate (R01518, EC 5.4.2.12). Catalysed by 2,3-bisphosphoglycerate-independent phosphoglycerate mutase: MTTB_07470, MTTB_12580.
(4) 3-Phospho-D-glycerate <=> 3-Phospho-D-glyceroyl phosphate. ATP + 3-Phospho-D-glycerate <=> ADP + 3-Phospho-D-glyceroyl phosphate (R01512, EC 2.7.2.3). Catalysed by phosphoglycerate kinase: MTTB_03810.
(5) 3-Phospho-D-glyceroyl phosphate <=> D-Glyceraldehyde 3-phosphate. D-Glyceraldehyde 3-phosphate + Orthophosphate + NAD+ <=> 3-Phospho-D-glyceroyl phosphate + NADH + H+ (R01061, EC 1.2.1.59). Catalysed by glyceraldehyde-3-phosphate dehydrogenase (NAD(P)+) (phosphorylating): MTTB_04150. Alternatively: D-Glyceraldehyde 3-phosphate + Orthophosphate + NADP+ <=> 3-Phospho-D-glyceroyl phosphate + NADPH + H+ (R01063, EC 1.2.1.59). Catalysed by glyceraldehyde-3-phosphate dehydrogenase (NAD(P)+) (phosphorylating): MTTB_04150.
(6) D-Glyceraldehyde 3-phosphate <=> Glycerone phosphate (R01015, EC 5.3.1.1). Catalysed by triosephosphate isomerase (TIM): MTTB_03820.
(7) Glycerone phosphate + D-Glyceraldehyde 3-phosphate <=> D-Fructose 1,6-bisphosphate. D-Fructose 1,6-bisphosphate <=> Glycerone phosphate + D-Glyceraldehyde 3-phosphate (R01068, EC 4.1.2.13). Catalysed by fructose 1,6-bisphosphate aldolase/phosphatase: MTTB_14260; fructose-bisphosphate aldolase / 2-amino-3,7-dideoxy-D-threo-hept-6-ulosonate synthase: MTTB_10050.
(8) D-Fructose 1,6-bisphosphate <=> D-Fructose 6-phosphate. D-Fructose 1,6-bisphosphate + H2O <=> D-Fructose 6-phosphate + Orthophosphate (R00762, EC 3.1.3.11). Catalysed by fructose 1,6-bisphosphate aldolase/phosphatase: MTTB_14260.

Reaction sequence 30 (genes listed for only part of it):
(1) Acetyl-CoA <=> Pyruvate. Reaction R01196 (porA, MTTB_14580, MTTB_14560, MTTB_14550, MTTB_03890, MTTB_03880), as in step 1 of reaction sequence 7.
(2) Pyruvate <=> Phosphoenolpyruvate. ATP + Pyruvate + H2O <=> AMP + Phosphoenolpyruvate + Orthophosphate (R00199, EC 2.7.9.2). Catalysed by pyruvate, water dikinase: MTTB_02950.
(3) Phosphoenolpyruvate <=> Oxaloacetate. Orthophosphate + Oxaloacetate <=> H2O + Phosphoenolpyruvate + CO2 (R00345, EC 4.1.1.31). Catalysed by phosphoenolpyruvate carboxylase: MTTB_04520.
- Alternative to steps 2-3: Pyruvate <=> Oxaloacetate. Reaction R00344 (MTTB_11420, MTTB_03050), as in step 2 of reaction sequence 7.
(4) Oxaloacetate <=> (S)-Malate. Reaction R00342 (MTTB_08480), as in step 3 of reaction sequence 7.
(5) (S)-Malate <=> Fumarate. Reaction R01082 (MTTB_04700, MTTB_14610, MTTB_02970, MTTB_11480), as in step 4 of reaction sequence 7.
(6) Fumarate <=> Succinate. Reaction R02164 or R00402. No gene is listed for this step.
(7) Succinate <=> Succinyl-CoA. Reaction R00405 (MTTB_09970, MTTB_03860), as in step 6 of reaction sequence 7.
(8) Succinyl-CoA <=> 2-Oxoglutarate. Reaction R01197 (MTTB_03890, MTTB_03880, MTTB_03900, MTTB_03870), as in step 7 of reaction sequence 7.
(9) 2-Oxoglutarate <=> Isocitrate. Reaction R00267. No gene is listed for this step.
(10) Isocitrate <=> cis-Aconitate. Reaction R01900. No gene is listed for this step.
(11) cis-Aconitate <=> Citrate. Reaction R01325. No gene is listed for this step.
(12) Citrate <=> (3S)-Citryl-CoA. Reaction R01322. No gene is listed for this step.
(13) (3S)-Citryl-CoA <=> Oxaloacetate + Acetyl-CoA. Reaction R00354. No gene is listed for this step.

Reaction sequence 31 (genes listed for only part of it):
(1) Uroporphyrinogen III <=> Precorrin 2. Reaction R03194 (MTTB_08260), as in step 1 of reaction sequence 2.
(2) Precorrin 2 <=> Precorrin 3A. S-Adenosyl-L-methionine + Precorrin 2 <=> S-Adenosyl-L-homocysteine + Precorrin 3A + H+ (R03948, EC 2.1.1.130). Catalysed by precorrin-2/cobalt-factor-2 C20-methyltransferase: MTTB_00960.
(3) Precorrin 3A <=> Precorrin 3B. Reaction R05217. No gene is listed for this step.
(4) Precorrin 3B <=> Precorrin 4. S-Adenosyl-L-methionine + Precorrin 3B <=> S-Adenosyl-L-homocysteine + Precorrin 4 (R05180, EC 2.1.1.131). Catalysed by precorrin-3B C17-methyltransferase / cobalt-factor III methyltransferase: MTTB_15920.
(5) Precorrin 4 <=> Precorrin 5. S-Adenosyl-L-methionine + Precorrin 4 <=> S-Adenosyl-L-homocysteine + Precorrin 5 (R05181, EC 2.1.1.133). Catalysed by precorrin-4/cobalt-precorrin-4 C11-methyltransferase: MTTB_06540.
(6) Precorrin 5 <=> Precorrin 6X. Reaction R05219. No gene is listed for this step.
(7) Precorrin 6X <=> Precorrin 6Y. Precorrin 6Y + NADP+ <=> Precorrin 6X + NADPH + H+ (R05150, EC 1.3.1.54). Catalysed by precorrin-6A/cobalt-precorrin-6A reductase: MTTB_04220.
(8) Precorrin 6Y <=> Precorrin 8X. Reaction R05149. No gene is listed for this step.
(9) Precorrin 8X <=> Hydrogenobyrinate (R05177, EC 5.4.99.61). Catalysed by precorrin-8X/cobalt-precorrin-8 methylmutase: cbiC.
(10) Hydrogenobyrinate <=> Hydrogenobyrinate a,c diamide. Hydrogenobyrinate + 2 L-Glutamine + 2 ATP + 2 H2O <=> Hydrogenobyrinate a,c diamide + 2 Orthophosphate + 2 L-Glutamate + 2 ADP (R05224, EC 6.3.5.9). Catalysed by cobyrinic acid a,c-diamide synthase: MTTB_00360.
(11) Hydrogenobyrinate a,c diamide <=> Cob(II)yrinate a,c diamide. Hydrogenobyrinate a,c diamide + Cobalt ion + ATP + H2O <=> Cob(II)yrinate a,c diamide + Orthophosphate + ADP + H+ (R05227, EC 6.6.1.2). Catalysed by cobaltochelatase CobN: MTTB_00890, MTTB_06380, MTTB_10240, MTTB_10510, MTTB_15160.

Reaction sequence 32 (genes listed for only part of it):
(1) L-Glutamate <=> L-Glutamyl-tRNA(Glu). tRNA(Glu) + L-Glutamate + ATP <=> L-Glutamyl-tRNA(Glu) + Diphosphate + AMP (R05578, EC 6.1.1.17). Catalysed by glutamyl-tRNA synthetase: MTTB_10910.
(2) L-Glutamyl-tRNA(Glu) <=> (S)-4-Amino-5-oxopentanoate. L-Glutamyl-tRNA(Glu) + NADPH + H+ <=> (S)-4-Amino-5-oxopentanoate + tRNA(Glu) + NADP+ (R04109, EC 1.2.1.70). Catalysed by glutamyl-tRNA reductase: MTTB_04120.
(3) (S)-4-Amino-5-oxopentanoate <=> 5-Aminolevulinate. 5-Aminolevulinate <=> (S)-4-Amino-5-oxopentanoate (R02272, EC 5.4.3.8). Catalysed by glutamate-1-semialdehyde 2,1-aminomutase: MTTB_08700.
(4) 5-Aminolevulinate <=> Porphobilinogen. 2 5-Aminolevulinate <=> Porphobilinogen + 2 H2O (R00036, EC 4.2.1.24). Catalysed by porphobilinogen synthase: MTTB_07970.
(5) Porphobilinogen <=> Hydroxymethylbilane. 4 Porphobilinogen + H2O <=> Hydroxymethylbilane + 4 Ammonia (R00084, EC 2.5.1.61). Catalysed by hydroxymethylbilane synthase: MTTB_05070.
(6) Hydroxymethylbilane <=> Uroporphyrinogen III. Hydroxymethylbilane <=> Uroporphyrinogen III + H2O (R03165, EC 4.2.1.75). Catalysed by uroporphyrinogen-III synthase: MTTB_08270.
(7) Uroporphyrinogen III <=> Coproporphyrinogen III. Reaction R03197. No gene is listed for this step.
(8) Coproporphyrinogen III <=> Protoporphyrinogen IX. Reaction R03220 or R06895. No gene is listed for this step.
(9) Protoporphyrinogen IX <=> Protoporphyrin. Protoporphyrinogen IX + 3 Quinone <=> Protoporphyrin + 3 Hydroquinone (R09489, EC 1.3.5.3). Catalysed by menaquinone-dependent protoporphyrinogen oxidase: hemG (MTTB_09400).
(10) Protoporphyrin <=> Heme. Reaction R00310. No gene is listed for this step.

Reaction sequence 33:
(1) L-Aspartate <=> Iminoaspartate. L-Aspartate + NAD+ <=> Iminoaspartate + NADH + H+ (R07410, EC 1.4.1.21). Catalysed by aspartate dehydrogenase: MTTB_04450. Alternatively: L-Aspartate + NADP+ <=> Iminoaspartate + NADPH + H+ (R07407, EC 1.4.1.21). Catalysed by aspartate dehydrogenase: MTTB_04450.
(2) Iminoaspartate <=> Quinolinate. Quinolinate + 2 H2O + Orthophosphate <=> Iminoaspartate + Glycerone phosphate (R04292, EC 2.5.1.72). Catalysed by quinolinate synthase: MTTB_12210.
(3) Quinolinate <=> Nicotinate D-ribonucleotide. Nicotinate D-ribonucleotide + Diphosphate + CO2 <=> Quinolinate + 5-Phospho-alpha-D-ribose 1-diphosphate (R03348, EC 2.4.2.19). Catalysed by nicotinate-nucleotide pyrophosphorylase (carboxylating): MTTB_12720.
(4) Nicotinate D-ribonucleotide <=> Deamino-NAD+. ATP + Nicotinate D-ribonucleotide <=> Diphosphate + Deamino-NAD+ (R03005, EC 2.7.7.1). Catalysed by nicotinamide-nucleotide adenylyltransferase: MTTB_07170.
(5) Deamino-NAD+ <=> NAD+. ATP + Deamino-NAD+ + Ammonia <=> AMP + Diphosphate + NAD+ (R00189, EC 6.3.1.5). Catalysed by NAD+ synthase: MTTB_00830.

Reaction sequence 34:
(1) L-Aspartate <=> 4-Phospho-L-aspartate. Reaction R00480 (MTTB_05810), as in step 1 of reaction sequence 5.
(2) 4-Phospho-L-aspartate <=> L-Aspartate 4-semialdehyde. Reaction R02291 (MTTB_05840), as in step 2 of reaction sequence 5.
(3) L-Aspartate 4-semialdehyde <=> L-Homoserine. L-Homoserine + NAD+ <=> L-Aspartate 4-semialdehyde + NADH + H+ (R01773, EC 1.1.1.3). Catalysed by homoserine dehydrogenase: MTTB_07460. Alternatively: L-Homoserine + NADP+ <=> L-Aspartate 4-semialdehyde + NADPH + H+ (R01775, EC 1.1.1.3). Catalysed by homoserine dehydrogenase: MTTB_07460.

Name of this pathway: Metabolic pathways - Methanothermobacter tenebrarum
KEGG pathway mtee01100
